One subsystem of Path2Models BMID000000140836, a genome-scale metabolic model of Kluyveromyces lactis (strain ATCC 8585 / CBS 2359 / DSM 70799 / NBRC 1267 / NRRL Y-1140 / WM37): 18 reactions and 16 genes.
The model assigns no subsystems; reactions are grouped by the KEGG pathway of their KEGG reaction, so a group may be only a fragment of its pathway. Arrows are two-way because the pipeline did not curate directions.

- H(+) + glycine + succinyl-CoA(5-) <-> CoA + CO(2) + 5-aminolevulinate in the intracellular. succinyl-CoA:glycine C-succinyltransferase (decarboxylating) (EC 2.3.1.37), encoded by KLLA0C15059g.
- H(+) + 2 H2O + porphobilinogen(1-) <-> 2 5-aminolevulinate in the intracellular. 5-aminolevulinate hydro-lyase (adding 5-aminolevulinate and cyclizing; porphobilinogen-forming) (EC 4.2.1.24), encoded by KLLA0F09273g.
- 2 H(+) + dioxygen + coproporphyrinogen III(4-) <-> 2 CO(2) + 2 H2O + protoporphyrinogen(2-) in the intracellular. Coproporphyrinogen:oxygen oxidoreductase(decarboxylating) (EC 1.3.3.3), encoded by KLLA0F18546g.
- 4 H(+) + uroporphyrinogen III(8-) <-> 4 CO(2) + coproporphyrinogen III(4-) in the intracellular. Uroporphyrinogen-III carboxy-lyase (EC 4.1.1.37), encoded by KLLA0F11770g.
- 4 H(+) + uroporphyrinogen I <-> 4 CO(2) + coproporphyrinogen I in the intracellular. Uroporphyrinogen I carboxy-lyase (EC 4.1.1.37), encoded by KLLA0F11770g.
- 2 CO(2) + 2 5'-deoxyadenosine + protoporphyrinogen(2-) + 2 L-methionine zwitterion <-> 2 S-adenosyl-L-methionine + coproporphyrinogen III(4-) in the intracellular. coproporphyrinogen-III:S-adenosyl-L-methionine oxidoreductase(decarboxylating) (EC 1.3.99.22), encoded by KLLA0F18546g.
- H(+) + 2 S-adenosyl-L-homocysteine + dihydrosirohydrochlorin <-> 2 S-adenosyl-L-methionine + uroporphyrinogen III(8-) in the intracellular. S-adenosyl-L-methionine:uroporphyrin-III C-methyltransferase (EC 2.1.1.107), encoded by KLLA0F16170g.
- H2O + uroporphyrinogen III(8-) <-> preuroporphyrinogen(8-) in the intracellular. Hydroxymethylbilane hydro-lyase(cyclizing) (EC 4.2.1.75), encoded by KLLA0C07150g.
- H2O + 4 porphobilinogen(1-) <-> 4 NH4(+) + preuroporphyrinogen(8-) in the intracellular. porphobilinogen:(4-[2-carboxyethyl]-3-[carboxymethyl]pyrrol-2-yl)methyltransferase (hydrolysing) (EC 2.5.1.61, 4.2.1.24, 4.3.1.8), encoded by KLLA0C15147g.
- 3 hydrogen peroxide + Protoporphyrin <-> protoporphyrinogen(2-) + 3 dioxygen in the intracellular. protoporphyrinogen-IX:oxygen oxidoreductase (EC 1.3.3.4), encoded by KLLA0B11616g.
- Protoporphyrin + 3 Menaquinol <-> protoporphyrinogen(2-) + 3 Menaquinone in the intracellular. protoporphyrinogen IX:menaquinone oxidoreductase (EC 1.3.5.3), encoded by KLLA0B11616g.
- holocytochrome c <-> heme b + Apocytochrome c in the intracellular. Cytochrome c apocytochrome-c-lyase (EC 4.4.1.17), encoded by KLLA0C13123g or KLLA0F25894g.
- H2O + heme b + Farnesyl diphosphate <-> diphosphate(3-) + ferroheme o in the intracellular. protoheme IX farnesyltransferase (EC 2.5.1.-), encoded by KLLA0C09548g.
- ferroheme o <-> heme a in the intracellular. R07412, encoded by KLLA0E10385g.
- ATP + L-glutamate + tRNA(Glu) <-> diphosphate(3-) + AMP + L-glutamyl-tRNA(Glu) in the intracellular. L-glutamate:tRNA(Glu) ligase (AMP-forming) (EC 6.1.1.17, 6.1.1.24), encoded by KLLA0A00682g or KLLA0F07975g.
- 2 H(+) + heme b <-> Fe(2+) + Protoporphyrin in the intracellular. protoheme ferro-lyase (protoporphyrin-forming) (EC 4.99.1.1), encoded by KLLA0F20141g.
- H(+) + 2 H(+) + siroheme <-> Fe(2+) + sirohydrochlorin in the intracellular. S-Adenosyl-L-methionine:uroporphyrin-III C-methyltransferase (EC 4.99.1.4), encoded by KLLA0C05544g.
- H(+) + NADH(2-) + sirohydrochlorin <-> NAD(+) + dihydrosirohydrochlorin in the intracellular. S-Adenosyl-L-methionine:uroporphyrin-III C-methyltransferase (EC 1.3.1.76, 2.1.1.107), encoded by KLLA0C05544g.

Genes: KLLA0C15059g, KLLA0F18546g, KLLA0C13123g, KLLA0F25894g, KLLA0C09548g, KLLA0F20141g, KLLA0B11616g, KLLA0F11770g, KLLA0C07150g, KLLA0F16170g, KLLA0C15147g, KLLA0F09273g, KLLA0A00682g, KLLA0F07975g, KLLA0C05544g, KLLA0E10385g

Subsystem: Porphyrin and chlorophyll metabolism